Lactobacillus plantarum strain RI-515 (Tjmoutinho/Lactobacillus): Pyruvate metabolism
Organism: Lactiplantibacillus plantarum
10 reactions and 21 genes.
The model file names no subsystems; reactions are grouped by the subsystem or pathway that their identifiers have in BiGG, VMH, KEGG or MetaCyc, so a group may be only a fragment of its pathway.

1. (R)-Lactate:ferricytochrome-c 2-oxidoreductase, EC 1.1.2.4
   2 Cytochrome c3+ + D-Lactate ⇌ Pyruvate + 2 H+ + 2 Cytochrome c2+  (cytosol)
   Genes: 1590_._376_._peg_._2405 or 1590_._376_._peg_._2904

2. Pyruvate:oxygen 2-oxidoreductase (phosphorylating), EC 1.2.3.3
   O2 + Phosphate + Pyruvate + H+ → CO2 + H2O2 + Acetylphosphate  (cytosol)
   Genes: 1590_._376_._peg_._1262 or 1590_._376_._peg_._1264 or 1590_._376_._peg_._1409 or 1590_._376_._peg_._1411 or 1590_._376_._peg_._691

3. ATP:pyruvate,water phosphotransferase, EC 2.7.9.2
   H2O + ATP + Pyruvate → Phosphate + AMP + Phosphoenolpyruvate + 3 H+  (cytosol)
   Genes: 1590_._376_._peg_._3125

4. (R)-Lactate:NAD+ oxidoreductase, EC 1.1.1.28
   NAD + D-Lactate ⇌ NADH + Pyruvate + H+  (cytosol)
   Genes: (1590_._376_._peg_._2405 or 1590_._376_._peg_._2904) or (1590_._376_._peg_._2405 or 1590_._376_._peg_._2904)

5. (S)-Lactate:ferricytochrome-c 2-oxidoreductase, EC 1.1.2.3
   2 Cytochrome c3+ + L-Lactate ⇌ Pyruvate + 2 H+ + 2 Cytochrome c2+  (cytosol)
   Genes: 1590_._376_._peg_._1584 or 1590_._376_._peg_._1762 or 1590_._376_._peg_._2206 or 1590_._376_._peg_._2856 or 1590_._376_._peg_._3172

6. Acetyl-CoA:formate C-acetyltransferase, EC 2.3.1.54
   Acetyl-CoA + Formate ⇌ CoA + Pyruvate  (cytosol)
   Genes: (1590_._376_._peg_._1783 or 1590_._376_._peg_._2514) or (1590_._376_._peg_._1784 or 1590_._376_._peg_._2512)

7. oxaloacetate carboxy-lyase (pyruvate-forming), EC 1.1.1.38, 1.1.1.40, 4.1.1.112
   Oxaloacetate + H+ → CO2 + Pyruvate  (cytosol)
   Genes: 1590_._376_._peg_._7

8. (S)-malate:NAD+ oxidoreductase (decarboxylating), EC 1.1.1.38, 1.1.1.39
   NAD + L-Malate → NADH + CO2 + Pyruvate  (cytosol)
   Genes: 1590_._376_._peg_._3147

9. (S)-Malate:NADP+ oxidoreductase(oxaloacetate-decarboxylating), EC 1.1.1.40
   NADP + L-Malate → NADPH + CO2 + Pyruvate  (cytosol)
   Genes: 1590_._376_._peg_._2203

10. (S)-lactate acetaldehyde-lyase (formate-forming), EC 4.1.2.36
   L-Lactate ⇌ Formate + Acetaldehyde  (cytosol)
   Genes: 1590_._376_._peg_._3208